One subsystem of 778 (emmaatlls/git_repository_emma), a genome-scale metabolic model of an organism or community that the file does not name: 56 reactions and 21 genes.
The model file names no subsystems; reactions are grouped by the subsystem or pathway that their identifiers have in BiGG, VMH, KEGG or MetaCyc, so a group may be only a fragment of its pathway.

- FAD + Stearoyl-CoA (n-C18:0CoA) ⇌ FADH2 + Trans-Octadec-2-enoyl-CoA in the cytosol. Acyl-CoA dehydrogenase (octadecanoyl-CoA), encoded by CMBLPF_00552 or CMBLPF_06151.
- Octadecenoyl-CoA (n-C18:1CoA) ⇌ Trans-Octadec-2-enoyl-CoA in the cytosol. 3-cis-2-trans-enoyl-CoA isomerase (EC 5.3.3.8), encoded by CMBLPF_03221 or CMBLPF_04684 or CMBLPF_06150.
- (S)-3-Hydroxyoctadecanoyl-CoA ⇌ H2O + Trans-Octadec-2-enoyl-CoA in the cytosol. 3-hydroxyacyl-CoA dehydratase (3-hydroxyoctadecanoyl-CoA) (EC 4.2.1.134, 4.2.1.17), encoded by CMBLPF_03221 or CMBLPF_04684 or CMBLPF_05469 or CMBLPF_06150.
- Tetradecenoyl-CoA (n-C14:1CoA) ⇌ Trans-Tetradec-2-enoyl-CoA in the cytosol. 3-cis-2-trans-enoyl-CoA isomerase (EC 5.3.3.8), encoded by CMBLPF_03221 or CMBLPF_04684 or CMBLPF_06150.
- FAD + Tetradecanoyl-CoA (n-C14:0CoA) ⇌ FADH2 + Trans-Tetradec-2-enoyl-CoA in the cytosol. Acyl-CoA dehydrogenase (tetradecanoyl-CoA) (EC 1.3.3.6, 1.3.8.7, 1.3.8.8, 1.3.8.9, 1.3.99.-, 1.3.99.3), encoded by CMBLPF_01024 or CMBLPF_06151.
- (S)-3-Hydroxytetradecanoyl-CoA ⇌ H2O + Trans-Tetradec-2-enoyl-CoA in the cytosol. 3-hydroxyacyl-CoA dehydratase (3-hydroxytetradecanoyl-CoA) (EC 4.2.1.17, 4.2.1.74), encoded by CMBLPF_03221 or CMBLPF_04684 or CMBLPF_05469 or CMBLPF_06150.
- Hexadecenoyl-CoA (n-C16:1CoA) ⇌ Trans-Hexadec-2-enoyl-CoA in the cytosol. 3-cis-2-trans-enoyl-CoA isomerase (EC 5.3.3.8), encoded by CMBLPF_03221 or CMBLPF_04684 or CMBLPF_06150.
- FAD + Palmitoyl-CoA (n-C16:0CoA) ⇌ FADH2 + Trans-Hexadec-2-enoyl-CoA in the cytosol. Acyl-CoA dehydrogenase (hexadecanoyl-CoA) (EC 1.3.3.6, 1.3.8.7, 1.3.8.8, 1.3.8.9, 1.3.99.-, 1.3.99.3), encoded by CMBLPF_00552 or CMBLPF_06151.
- (S)-3-Hydroxyhexadecanoyl-CoA ⇌ H2O + Trans-Hexadec-2-enoyl-CoA in the cytosol. 3-hydroxyacyl-CoA dehydratase (3-hydroxyhexadecanoyl-CoA) (EC 4.2.1.17, 4.2.1.74), encoded by CMBLPF_03221 or CMBLPF_04684 or CMBLPF_05469 or CMBLPF_06150.
- 3-Oxododecanoyl-CoA + CoA → Acetyl-CoA + Decanoyl-CoA (n-C10:0CoA) in the cytosol. 3-ketoacyl-CoA thiolase, encoded by CMBLPF_05461.
- 2 Acetyl-CoA ⇌ Acetoacetyl-CoA + CoA in the cytosol. Acetyl-CoA C-acetyltransferase (EC 2.3.1.9), encoded by CMBLPF_00551 or CMBLPF_04041 or CMBLPF_06112.
- Acetoacetyl-CoA + H+ + NADH ⇌ (S)-3-Hydroxybutanoyl-CoA + NAD+ in the cytosol. 3-hydroxyacyl-CoA dehydrogenase (acetoacetyl-CoA) (EC 1.1.1.35), encoded by CMBLPF_03373 or CMBLPF_05460.
- (S)-3-Hydroxybutanoyl-CoA ⇌ Crotonoyl-CoA + H2O in the cytosol. 3-hydroxyacyl-CoA dehydratase (3-hydroxybutanoyl-CoA) (EC 4.2.1.150, 4.2.1.17, 4.2.1.55), encoded by CMBLPF_03221 or CMBLPF_04684 or CMBLPF_05469 or CMBLPF_06150.
- Crotonoyl-CoA + FADH2 → Butanoyl-CoA + FAD in the cytosol. Acyl-CoA dehydrogenase (butanoyl-CoA), encoded by CMBLPF_06151.
- Acetyl-CoA + Butanoyl-CoA ⇌ 3-Oxohexanoyl-CoA + CoA in the cytosol. Acetyl-CoA C-acyltransferase (butanoyl-CoA) (r) (EC 2.3.1.16, 2.3.1.9), encoded by CMBLPF_00551.
- 3-Oxohexanoyl-CoA + CoA → Acetyl-CoA + Butanoyl-CoA in the cytosol. 3-ketoacyl-CoA thiolase, encoded by CMBLPF_05461.
- Acetyl-CoA + Hexanoyl-CoA (n-C6:0CoA) ⇌ 3-Oxooctanoyl-CoA + CoA in the cytosol. Acetyl-CoA C-acyltransferase (hexanoyl-CoA) (r) (EC 2.3.1.9), encoded by CMBLPF_00551.
- 3-Oxooctanoyl-CoA + CoA → Acetyl-CoA + Hexanoyl-CoA (n-C6:0CoA) in the cytosol. 3-ketoacyl-CoA thiolase, encoded by CMBLPF_05461.
- Acetyl-CoA + Octanoyl-CoA (n-C8:0CoA) ⇌ 3-Oxodecanoyl-CoA + CoA in the cytosol. Acetyl-CoA C-acyltransferase (octanoyl-CoA) (r) (EC 2.3.1.16, 2.3.1.9), encoded by CMBLPF_00551.
- 3-Oxodecanoyl-CoA + CoA → Acetyl-CoA + Octanoyl-CoA (n-C8:0CoA) in the cytosol. 3-ketoacyl-CoA thiolase, encoded by CMBLPF_05461.
- Acetyl-CoA + Decanoyl-CoA (n-C10:0CoA) ⇌ 3-Oxododecanoyl-CoA + CoA in the cytosol. Acetyl-CoA C-acyltransferase (decanoyl-CoA) (r) (EC 2.3.1.9), encoded by CMBLPF_00551.
- 3-Oxododecanoyl-CoA + H+ + NADH ⇌ (S)-3-Hydroxydodecanoyl-CoA + NAD+ in the cytosol. 3-hydroxyacyl-CoA dehydrogenase (3-oxododecanoyl-CoA) (EC 1.1.1.211, 1.1.1.35), encoded by CMBLPF_03373.
- (S)-3-Hydroxydodecanoyl-CoA ⇌ Trans-Dodec-2-enoyl-CoA + H2O in the cytosol. 3-hydroxyacyl-CoA dehydratase (3-hydroxydodecanoyl-CoA) (EC 4.2.1.17, 4.2.1.74), encoded by CMBLPF_03221 or CMBLPF_04684 or CMBLPF_05469 or CMBLPF_06150.
- Dodecanoyl-CoA (n-C12:0CoA) + FAD ⇌ Trans-Dodec-2-enoyl-CoA + FADH2 in the cytosol. Acyl-CoA dehydrogenase (dodecanoyl-CoA) (EC 1.3.3.6, 1.3.8.7, 1.3.8.8, 1.3.99.-, 1.3.99.3), encoded by CMBLPF_01024 or CMBLPF_06151.
- (S)-3-Hydroxydodecanoyl-CoA + NAD+ → 3-Oxododecanoyl-CoA + H+ + NADH in the cytosol. 3-hydroxyacyl-CoA dehydrogenase (3-oxododecanoyl-CoA) (EC 1.1.1.211, 1.1.1.35), encoded by CMBLPF_05460.
- Acetyl-CoA + Dodecanoyl-CoA (n-C12:0CoA) ⇌ 3-Oxotetradecanoyl-CoA + CoA in the cytosol. Acetyl-CoA C-acyltransferase (dodecanoyl-CoA) (r) (EC 2.3.1.16, 2.3.1.9), encoded by CMBLPF_00551.
- 3-Oxotetradecanoyl-CoA + CoA → Acetyl-CoA + Dodecanoyl-CoA (n-C12:0CoA) in the cytosol. 3-ketoacyl-CoA thiolase, encoded by CMBLPF_05461.
- Acetyl-CoA + Tetradecanoyl-CoA (n-C14:0CoA) ⇌ 3-Oxohexadecanoyl-CoA + CoA in the cytosol. Acetyl-CoA C-acyltransferase (tetradecanoyl-CoA) (r) (EC 2.3.1.155, 2.3.1.16, 2.3.1.9), encoded by CMBLPF_00551.
- 3-Oxohexadecanoyl-CoA + CoA → Acetyl-CoA + Tetradecanoyl-CoA (n-C14:0CoA) in the cytosol. 3-ketoacyl-CoA thiolase, encoded by CMBLPF_05461.
- 3-Oxooctadecanoyl-CoA + CoA ⇌ Acetyl-CoA + Palmitoyl-CoA (n-C16:0CoA) in the cytosol. Acetyl-CoA acyltransferase (hexadecanoyl-CoA), (r), encoded by CMBLPF_00551 or CMBLPF_05461.
- Acetyl-CoA + ATP + Bicarbonate → ADP + H+ + Malonyl CoA + Phosphate in the cytosol. Acetyl-CoA carboxylase (EC 6.4.1.2), encoded by CMBLPF_01621 or CMBLPF_03413 or CMBLPF_04245 or CMBLPF_05592 or CMBLPF_05722 or (CMBLPF_01621 and CMBLPF_03413) or (CMBLPF_01621 and CMBLPF_04245) or (CMBLPF_01621 and CMBLPF_05592) or (CMBLPF_01621 and CMBLPF_05722) or (CMBLPF_01622 and CMBLPF_04245) or (CMBLPF_04245 and CMBLPF_05592) or (CMBLPF_04245 and CMBLPF_05722) or (CMBLPF_01621 and CMBLPF_01622 and CMBLPF_03413) or (CMBLPF_01621 and CMBLPF_03413 and CMBLPF_04245) or (CMBLPF_01621 and CMBLPF_01622 and CMBLPF_03413 and CMBLPF_04245).
- Acetyl-CoA + Oxalate ⇌ Acetate + Oxalyl-CoA in the cytosol. Acetyl-CoA:oxalate CoA-transferase, encoded by CMBLPF_04116.
- Acetyl-CoA + Propanoyl-CoA ⇌ 3-Ocopentanoyl-CoA + CoA in the cytosol. Acetyl-CoA C-acyltransferase (3-oxovaleryl-CoA), encoded by CMBLPF_00551 or CMBLPF_05461.
- 3-Ocopentanoyl-CoA + H+ + NADH ⇌ 3-Hydroxypentoyl-CoA + NAD+ in the cytosol. 3-hydroxyacyl-CoA dehydrogenase (3-hydroxyacyl-CoA dehydrogenase (3-oxovaleryl-CoA)), encoded by CMBLPF_03373 or CMBLPF_05460.
- 3-Hydroxypentoyl-CoA ⇌ H2O + Pent-2-enoyl-CoA in the cytosol. 3-hydroxyacyl-CoA dehydratase (3-hydroxypentanoyl-CoA), encoded by CMBLPF_03221 or CMBLPF_04684 or CMBLPF_05469 or CMBLPF_06150.
- 3-Oxohexadecanoyl-CoA + H+ + NADH ⇌ (S)-3-Hydroxyhexadecanoyl-CoA + NAD+ in the cytosol. 3-hydroxyacyl-CoA dehydrogenase (3-oxohexadecanoyl-CoA) (EC 1.1.1.211, 1.1.1.35), encoded by CMBLPF_03373.
- (S)-3-Hydroxyhexadecanoyl-CoA + NAD+ → 3-Oxohexadecanoyl-CoA + H+ + NADH in the cytosol. 3-hydroxyacyl-CoA dehydrogenase (3-oxohexadecanoyl-CoA) (EC 1.1.1.211, 1.1.1.35), encoded by CMBLPF_05460.
- 3-Oxotetradecanoyl-CoA + H+ + NADH ⇌ (S)-3-Hydroxytetradecanoyl-CoA + NAD+ in the cytosol. 3-hydroxyacyl-CoA dehydrogenase (3-oxotetradecanoyl-CoA) (EC 1.1.1.211, 1.1.1.35), encoded by CMBLPF_03373.
- (S)-3-Hydroxytetradecanoyl-CoA + NAD+ → 3-Oxotetradecanoyl-CoA + H+ + NADH in the cytosol. 3-hydroxyacyl-CoA dehydrogenase (3-oxotetradecanoyl-CoA) (EC 1.1.1.211, 1.1.1.35), encoded by CMBLPF_05460.
- FAD + Octanoyl-CoA (n-C8:0CoA) ⇌ FADH2 + Trans-Oct-2-enoyl-CoA in the cytosol. Acyl-CoA dehydrogenase (octanoyl-CoA) (EC 1.3.3.6, 1.3.8.7, 1.3.8.8, 1.3.99.-, 1.3.99.3), encoded by CMBLPF_01024 or CMBLPF_06151.
- (S)-3-Hydroxyoctanoyl-CoA ⇌ H2O + Trans-Oct-2-enoyl-CoA in the cytosol. 3-hydroxyacyl-CoA dehydratase (3-hydroxyoctanoyl-CoA) (EC 4.2.1.17, 4.2.1.74), encoded by CMBLPF_03221 or CMBLPF_04684 or CMBLPF_05469 or CMBLPF_06150.
- 3-Oxodecanoyl-CoA + H+ + NADH ⇌ (S)-3-Hydroxydecanoyl-CoA + NAD+ in the cytosol. 3-hydroxyacyl-CoA dehydrogenase (3-oxodecanoyl-CoA) (EC 1.1.1.211, 1.1.1.35), encoded by CMBLPF_03373.
- (S)-3-Hydroxydecanoyl-CoA ⇌ Trans-Dec-2-enoyl-CoA + H2O in the cytosol. 3-hydroxyacyl-CoA dehydratase (3-hydroxydecanoyl-CoA) (EC 4.2.1.17, 4.2.1.74), encoded by CMBLPF_03221 or CMBLPF_04684 or CMBLPF_05469 or CMBLPF_06150.
- Decanoyl-CoA (n-C10:0CoA) + FAD ⇌ Trans-Dec-2-enoyl-CoA + FADH2 in the cytosol. Acyl-CoA dehydrogenase (decanoyl-CoA) (EC 1.3.99.3), encoded by CMBLPF_01024 or CMBLPF_06151.
- (S)-3-Hydroxydecanoyl-CoA + NAD+ → 3-Oxodecanoyl-CoA + H+ + NADH in the cytosol. 3-hydroxyacyl-CoA dehydrogenase (3-oxodecanoyl-CoA) (EC 1.1.1.211, 1.1.1.35), encoded by CMBLPF_05460.
- FAD + Hexanoyl-CoA (n-C6:0CoA) ⇌ FADH2 + Trans-Hex-2-enoyl-CoA in the cytosol. Acyl-CoA dehydrogenase (hexanoyl-CoA) (EC 1.3.99.3), encoded by CMBLPF_01024 or CMBLPF_05462 or CMBLPF_06151.
- (S)-3-Hydroxyhexanoyl-CoA ⇌ H2O + Trans-Hex-2-enoyl-CoA in the cytosol. 3-hydroxyacyl-CoA dehydratase (3-hydroxyhexanoyl-CoA) (EC 4.2.1.17, 4.2.1.74), encoded by CMBLPF_03221 or CMBLPF_04684 or CMBLPF_05469 or CMBLPF_06150.
- 3-Oxooctanoyl-CoA + H+ + NADH ⇌ (S)-3-Hydroxyoctanoyl-CoA + NAD+ in the cytosol. 3-hydroxyacyl-CoA dehydrogenase (3-oxooctanoyl-CoA) (EC 1.1.1.211, 1.1.1.35), encoded by CMBLPF_03373.
- (S)-3-Hydroxyoctanoyl-CoA + NAD+ → 3-Oxooctanoyl-CoA + H+ + NADH in the cytosol. 3-hydroxyacyl-CoA dehydrogenase (3-oxooctanoyl-CoA) (EC 1.1.1.211, 1.1.1.35), encoded by CMBLPF_05460.
- Butanoyl-CoA + FAD → Crotonoyl-CoA + FADH2 in the cytosol. Acyl-CoA dehydrogenase (butanoyl-CoA) (EC 1.3.3.6, 1.3.8.1, 1.3.8.7, 1.3.99.-, 1.3.99.3), encoded by CMBLPF_05462 or CMBLPF_06151.
- 3-Oxohexanoyl-CoA + H+ + NADH ⇌ (S)-3-Hydroxyhexanoyl-CoA + NAD+ in the cytosol. 3-hydroxyacyl-CoA dehydrogenase (3-oxohexanoyl-CoA) (EC 1.1.1.211, 1.1.1.35), encoded by CMBLPF_03373.
- (S)-3-Hydroxyhexanoyl-CoA + NAD+ → 3-Oxohexanoyl-CoA + H+ + NADH in the cytosol. 3-hydroxyacyl-CoA dehydrogenase (3-oxohexanoyl-CoA) (EC 1.1.1.211, 1.1.1.35), encoded by CMBLPF_05460.
- (S)-3-Hydroxybutanoyl-CoA + NAD+ → Acetoacetyl-CoA + H+ + NADH in the cytosol. 3-hydroxyacyl-CoA dehydrogenase (acetoacetyl-CoA) (EC 1.1.1.35), encoded by CMBLPF_03373 or CMBLPF_05460.
- Acetoacetyl-CoA + CoA → 2 Acetyl-CoA in the cytosol. 3-ketoacyl-CoA thiolase (EC 2.3.1.9), encoded by CMBLPF_05461.
- 3-Oxooctadecanoyl-CoA + H+ + NADH ⇌ (S)-3-Hydroxyoctadecanoyl-CoA + NAD+ in the cytosol. 3-hydroxyacyl-CoA dehydrogenase (3-oxooctadecanoyl-CoA), peroxisomal (EC 1.1.1.35), encoded by CMBLPF_03373.
- (S)-3-Hydroxyoctadecanoyl-CoA + NAD+ → 3-Oxooctadecanoyl-CoA + H+ + NADH in the cytosol. 3-hydroxyacyl-CoA dehydrogenase (3-oxooctadecanoyl-CoA) (EC 1.1.1.35), encoded by CMBLPF_05469.

Subsystem: Membrane Lipid Metabolism